Urea cycle in Cutibacterium acnes HL046PA1
Subsystem of AGORA2 Cutibacterium acnes HL046PA1, a genome-scale metabolic model of Cutibacterium acnes HL046PA1, version 2.01. It holds 9 reactions and 10 genes.

- Acetyl-CoA + L-glutamate → N-acetyl-L-glutamate(2-) + CoA + H+ in the cytosol. N-acetylglutamate synthase (EC 2.3.1.1), encoded by 765094.3.1137_19_1.peg or 765094.3.1137_19_1.peg. MetaNetX MNXR30582.
- N(2)-acetyl-L-ornithine + H2O ⇌ Acetate + Ornithine in the cytosol. Acetylornithine deacetylase, reversible (EC 3.5.1.14, 3.5.1.16), encoded by 765094.3.1139_8.peg. MetaNetX MNXR30607.
- L-arginine + Glycine ⇌ guanidinoacetic acid + Ornithine in the cytosol. Glycine Amidinotransferase, Cytosolic (EC 2.1.4.1), encoded by WP_002520051.1 or HMPREF9592_RS06565. MetaNetX MNXR100312.
- Carbamoyl phosphate + Ornithine ⇌ L-citrulline + H+ + phosphate in the cytosol. ornithine carbamoyltransferase (EC 2.1.3.3), encoded by 765094.3.1941_21.peg. MetaNetX MNXR51003.
- H+ + Ornithine → CO2 + Putrescine in the cytosol. Ornithine Decarboxylase (EC 4.1.1.17), encoded by HMPREF9592_RS05385 or WP_002516817.1. Rhea 22967; KEGG R00670; MetaNetX MNXR102209.
- S-Adenosylmethioninamine + Putrescine → 5-Methylthioadenosine + H+ + Spermidine in the cytosol. Spermidine Synthase (EC 2.5.1.16), encoded by WP_002519472.1. KEGG R01920; MetaNetX MNXR95860.
- 2-acetamido-5-oxopentanoate + NADP+ + phosphate ⇌ N-acetyl-L-gamma-glutamyl phosphate(3-) + H+ + NADPH in the cytosol. N-acetyl-g-glutamyl-phosphate reductase (EC 1.2.1.38), encoded by 765094.3.1138.peg. MetaNetX MNXR571.
- L-arginine + H2O → Ornithine + Urea in the cytosol. Arginase (EC 3.5.3.1), encoded by WP_002525482.1. Rhea 20572; KEGG R00551; MetaNetX MNXR95945.
- L-Glutamate 5-semialdehyde → 1-Pyrroline-5-carboxylate + H2O + H+ in the cytosol. L-Glutamate 5-Semialdehyde Dehydratase (Spontaneous), no gene assigned. Rhea 28237; KEGG R03314; MetaNetX MNXR99897.

Genes: 765094.3.1137_19_1.peg, 765094.3.1139_8.peg, 765094.3.1138.peg, WP_002525482.1, WP_002520051.1, HMPREF9592_RS06565, 765094.3.1941_21.peg, HMPREF9592_RS05385, WP_002516817.1, WP_002519472.1